One subsystem of Model Exported from COBRA Toolbox (emilpaulitz/PCM), a genome-scale metabolic model of an organism or community that the file does not name: 12 reactions and 6 genes.

1. geranylgeranyl pyrophosphate synthetase d0, EC 2.5.1.29
   [PR0101] Isopentenyl_diphosphate + [PR010301] trans_trans-Farnesyl_diphosphate => Diphosphate, Pyrophosphate + Geranylgeranyl_diphosphate  (chloroplast)
   Genes: ATCol_0_2G24630

2. geranylgeranyl_pyrophosphate_synthetase_d0 (reversible), EC 2.5.1.29
   Diphosphate, Pyrophosphate + Geranylgeranyl_diphosphate => [PR0101] Isopentenyl_diphosphate + [PR010301] trans_trans-Farnesyl_diphosphate  (chloroplast)
   Genes: ATCol_0_2G24630

3. geranylgeranyl pyrophosphate synthetase d0, EC 2.5.1.29
   [PR0101] Isopentenyl_diphosphate + [PR010301] trans_trans-Farnesyl_diphosphate => Diphosphate, Pyrophosphate + Geranylgeranyl_diphosphate  (chloroplast)
   Genes: ATCol_0_3G23060

4. geranylgeranyl_pyrophosphate_synthetase_d0 (reversible), EC 2.5.1.29
   Diphosphate, Pyrophosphate + Geranylgeranyl_diphosphate => [PR0101] Isopentenyl_diphosphate + [PR010301] trans_trans-Farnesyl_diphosphate  (chloroplast)
   Genes: ATCol_0_3G23060

5. geranylgeranyl pyrophosphate synthetase d0, EC 2.5.1.29
   [PR0101] Isopentenyl_diphosphate + [PR010301] trans_trans-Farnesyl_diphosphate => Diphosphate, Pyrophosphate + Geranylgeranyl_diphosphate  (chloroplast)
   Genes: ATCol_0_3G23080

6. geranylgeranyl_pyrophosphate_synthetase_d0 (reversible), EC 2.5.1.29
   Diphosphate, Pyrophosphate + Geranylgeranyl_diphosphate => [PR0101] Isopentenyl_diphosphate + [PR010301] trans_trans-Farnesyl_diphosphate  (chloroplast)
   Genes: ATCol_0_3G23080

7. geranylgeranyl pyrophosphate synthetase d0, EC 2.5.1.29
   [PR0101] Isopentenyl_diphosphate + [PR010301] trans_trans-Farnesyl_diphosphate => Diphosphate, Pyrophosphate + Geranylgeranyl_diphosphate  (chloroplast)
   Genes: ATCol_0_3G37200

8. geranylgeranyl_pyrophosphate_synthetase_d0 (reversible), EC 2.5.1.29
   Diphosphate, Pyrophosphate + Geranylgeranyl_diphosphate => [PR0101] Isopentenyl_diphosphate + [PR010301] trans_trans-Farnesyl_diphosphate  (chloroplast)
   Genes: ATCol_0_3G37200

9. geranylgeranyl pyrophosphate synthetase d0, EC 2.5.1.29
   [PR0101] Isopentenyl_diphosphate + [PR010301] trans_trans-Farnesyl_diphosphate => Diphosphate, Pyrophosphate + Geranylgeranyl_diphosphate  (chloroplast)
   Genes: ATCol_0_3G37920

10. geranylgeranyl_pyrophosphate_synthetase_d0 (reversible), EC 2.5.1.29
   Diphosphate, Pyrophosphate + Geranylgeranyl_diphosphate => [PR0101] Isopentenyl_diphosphate + [PR010301] trans_trans-Farnesyl_diphosphate  (chloroplast)
   Genes: ATCol_0_3G37920

11. geranylgeranyl pyrophosphate synthetase d0, EC 2.5.1.29
   [PR0101] Isopentenyl_diphosphate + [PR010301] trans_trans-Farnesyl_diphosphate => Diphosphate, Pyrophosphate + Geranylgeranyl_diphosphate  (chloroplast)
   Genes: ATCol_0_4G49310

12. geranylgeranyl_pyrophosphate_synthetase_d0 (reversible), EC 2.5.1.29
   Diphosphate, Pyrophosphate + Geranylgeranyl_diphosphate => [PR0101] Isopentenyl_diphosphate + [PR010301] trans_trans-Farnesyl_diphosphate  (chloroplast)
   Genes: ATCol_0_4G49310

Subsystem: MetaCyc:geranylgeranyl diphosphate biosynthesis